iRS1597 (DanniD3/REI601M_lokaverkefni): Steroid hormone biosynthesis
Organism: Arabidopsis thaliana
9 reactions and 11 genes.
The model file names no subsystems; reactions are grouped by the subsystem or pathway that their identifiers have in BiGG, VMH, KEGG or MetaCyc, so a group may be only a fragment of its pathway.

reaction | equation | compartment | EC | gene rule | PMID
Cortisol:NAD+ 11-oxidoreductase | NAD+ + Cortisol → H+ + NADH + Cortisone | cytoplasm | - | HSD2 [AT3G47350] | -
Cortisol:NADP+ 11-oxidoreductase | NADP+ + Cortisol → H+ + NADPH + Cortisone | cytoplasm | - | HSD2 [AT3G47350] | -
R03408[c] | H+ + Oxygen + NADPH + 3beta-Hydroxyandrost-5-en-17-one → H2O + NADP+ + 16alpha-Hydroxydehydroepiandrosterone | cytoplasm | - | PDS3 [AT4G14210] | -
11beta-Hydroxyandrost-4-ene-3,17-dione:NADP+ 11-oxidoreductase | H+ + NADPH + Adrenosterone → NADP+ + 11beta-Hydroxyandrost-4-ene-3,17-dione | cytoplasm | - | HSD2 [AT3G47350] | -
R04764[c] | S-Adenosyl-L-methionine + 2-Hydroxyestradiol-17beta → S-Adenosyl-L-homocysteine + 2-Methoxyestradiol-17beta | cytoplasm | - | AT1G50000 or PRMT1A [AT2G19670] or DIM1A [AT2G47420] or AT3G13180 or PRMT6 [AT3G20020] or AT3G27180 or PRMT7 [AT4G16570] or PRMT11 [AT4G29510] or AT5G57300 | -
Aromatase | H+ + Oxygen + NADPH + 19-Oxoandrost-4-ene-3,17-dione → H2O + Formate + NADP+ + Estrone | cytoplasm | - | - | -
Aromatase | 19-Oxotestosterone → Formate + Estradiol-17beta | cytoplasm | - | - | -
Corticosterone:NADP+ 11-oxidoreductase | H+ + NADPH + 11-Dehydrocorticosterone → NADP+ + Corticosterone | cytoplasm | - | HSD2 [AT3G47350] | -
Corticosterone:NAD+ 11-oxidoreductase | NAD+ + Corticosterone → H+ + NADH + 11-Dehydrocorticosterone | cytoplasm | - | HSD2 [AT3G47350] | -